SRR9206455.asm1 (Gibbons-Lab/2021_microbiome_course_data): Citric Acid Cycle
Organism: an organism or community that the file does not name
12 reactions and 12 genes.
The model file names no subsystems; reactions are grouped by the subsystem or pathway that their identifiers have in BiGG, VMH, KEGG or MetaCyc, so a group may be only a fragment of its pathway.

1. Aconitate hydratase, EC 4.2.1.3
   Citrate <-> Isocitrate  (cytosol)
   Genes: k141_42_25 or (k141_42_24 and k141_42_25)
   Rhea 10336, 10337; KEGG R01324; MetaNetX MNXR95384

2. Aconitase (half-reaction B, Isocitrate hydro-lyase), EC 4.2.1.3
   Cis-Aconitate + H2O <-> Isocitrate  (cytosol)
   Genes: k141_42_25
   Rhea 22144, 22145; KEGG R01900; MetaNetX MNXR95387

3. Isocitrate dehydrogenase (NADP), EC 1.1.1.42
   Isocitrate + NADP+ <-> 2-Oxoglutarate + CO2 + NADPH  (cytosol)
   Genes: k141_42_27
   Rhea 19629, 19630; KEGG R00267; MetaNetX MNXR100781

4. 2-Oxogluterate dehydrogenase, EC 1.2.1.52, 1.2.4.2, 1.8.1.4, 2.3.1.61
   2-Oxoglutarate + CoA + NAD+ -> CO2 + NADH + Succinyl-CoA  (cytosol)
   Genes: k141_26_37 or k141_58_54 or (k141_26_37 and k141_58_54)
   Rhea 27786, 27787; KEGG R08549; MetaNetX MNXR95655

5. MNXR84838
   2-Oxoglutarate + CoA + 2 Oxidized ferredoxin -> CO2 + 2 Reduced ferredoxin + H+ + Succinyl-CoA  (cytosol)
   Genes: k141_36_261 and k141_36_262

6. Aconitase (half-reaction A, Citrate hydro-lyase), EC 4.2.1.3
   Citrate <-> Cis-Aconitate + H2O  (cytosol)
   Genes: k141_42_25
   Rhea 10228, 10229; KEGG R01325; MetaNetX MNXR95386

7. FRD, EC 1.3.5.1
   FADH2 + Fumarate -> FAD + Succinate  (cytosol)
   Genes: k141_14_253
   Rhea 30343, 30344; KEGG R00408; MetaNetX MNXR99636

8. Fumarate reductase
   Fumarate + Menaquinol 8 -> Menaquinone 8 + Succinate  (cytosol)
   Genes: k141_14_253 or k141_50_93 or (k141_14_253 and k141_50_93)
   Rhea 29215, 29216; MetaNetX MNXR99637

9. Fumarate reductase, EC 1.3.99.1
   2-Demethylmenaquinol 8 + Fumarate -> 2-Demethylmenaquinone 8 + Succinate  (cytosol)
   Genes: k141_14_253 or k141_50_93 or (k141_14_253 and k141_50_93)
   MetaNetX MNXR99639

10. Fumarase, EC 4.2.1.2
   Fumarate + H2O <-> L-Malate  (cytosol)
   Genes: k141_14_336 or k141_58_50
   Rhea 12460, 12461; KEGG R01082; MetaNetX MNXR99705

11. Malate dehydrogenase, EC 1.1.1.299, 1.1.1.37
   L-Malate + NAD+ <-> H+ + NADH + Oxaloacetate  (cytosol)
   Genes: k141_14_226
   Rhea 21432, 21433; KEGG R00342; MetaNetX MNXR101439

12. Succinate dehydrogenase, EC 1.3.5.1
   FADH2 + Fumarate -> FAD + Succinate  (cytosol)
   Genes: k141_14_253 or k141_50_93
   Rhea 30343, 30344; KEGG R00408; MetaNetX MNXR99636

Genes: k141_42_25, k141_42_24, k141_26_37, k141_58_54, k141_14_253, k141_50_93, k141_14_336, k141_58_50, k141_42_27, k141_36_261, k141_36_262, k141_14_226